filtered-Reactions.tbl (DriesClose/Validation-PaRMMoSaHN): chorismate biosynthesis from 3-dehydroquinate
Organism: an organism or community that the file does not name
6 reactions and 5 genes.

reaction | equation | compartment | EC | gene rule | PMID
rxn01739_c0: ATP:shikimate 3-phosphotransferase | ATP + Shikimate => H+ + ADP + 3-phosphoshikimate | cytosol | 2.7.1.71 | EABAIN_09515 | -
rxn02476_c0: Phosphoenolpyruvate:3-phosphoshikimate 5-O-(1-carboxyvinyl)-transferase | Phosphoenolpyruvate + 3-phosphoshikimate <=> Phosphate + 5-O--1-Carboxyvinyl-3-phosphoshikimate | cytosol | 2.5.1.19 | EABAIN_09520 | -
rxn01255_c0: 5-O-(1-Carboxyvinyl)-3-phosphoshikimate phosphate-lyase (chorismate-forming) | 5-O--1-Carboxyvinyl-3-phosphoshikimate => Phosphate + Chorismate | cytosol | 4.2.3.5, 4.6.1.4 | EABAIN_09565 | -
rxn01740_c0: Shikimate:NADP+ 3-oxidoreductase | NADP + Shikimate <=> H+ + NADPH + 3-Dehydroshikimate | cytosol | 1.1.1.25 | EABAIN_09590 | -
rxn01741_c0: Shikimate:NADP+ 5-oxidoreductase | NADP + Shikimate <=> H+ + NADPH + 5-Dehydroshikimate | cytosol | 1.1.1.25 | EABAIN_09590 | -
rxn02213_c0: 3-Dehydroquinate hydro-lyase | 5-Dehydroquinate => H2O + 3-Dehydroshikimate | cytosol | 4.2.1.10 | EABAIN_08860 | -

Genes: EABAIN_09565, EABAIN_09515, EABAIN_09590, EABAIN_08860, EABAIN_09520